# Sulfur relay system - Leptotrichia sp. oral taxon 212
KEGG pathway leo04122
Organism: Leptotrichia sp. oral taxon 212 (Prokaryotes > Bacteria > Fusobacteriota > Leptotrichia)
Genes are placed on KEGG's reference pathway by orthology. The organism may not use every step.
Only part of this genome's gene assignments is listed here.
Class: Genetic Information Processing > Folding, sorting and degradation

Interactions and regulation (reference wiring, genes placed by orthology)
* AMK43_03200 [iscS]/AMK43_09150 [iscS] activates AMK43_08265 [tusA].
* AMK43_03200 [iscS]/AMK43_09150 [iscS] activates AMK43_03205 [thiI].

Genes
* AMK43_03450: thiouridylase [K00566; EC 2.8.1.13]
* AMK43_03820: thiouridylase [K00566; EC 2.8.1.13]
* AMK43_03205: thiamine biosynthesis protein ThiI [K03151; EC 2.8.1.4]
* moaC (AMK43_04790): cyclic pyranopterin monophosphate synthase [K03637; EC 4.6.1.17]
* AMK43_08265: response regulator SirA [K04085; EC 2.8.1.-]
* AMK43_03200: cysteine desulfurase [K04487; EC 2.8.1.7]
* AMK43_09150: cysteine desulfurase [K04487; EC 2.8.1.7]
